AGORA2 Enterococcus faecium CRL1879: Valine, leucine, and isoleucine metabolism
Organism: Enterococcus faecium CRL1879
9 reactions and 5 genes.

- proton + Pyruvate + Thiamine diphosphate → Carbon dioxide + Hydroxy ethyl Thiamin diphosphate in the cytosol. pyruvatethiamin diphosphate acetaldehydetransferase (EC 2.2.1.6), encoded by I131_11295 or (I131_02995 and I131_03000).
- 2-Oxoglutarate + L-isoleucine ⇌ 3-methyl-2-oxopentanoate + L-glutamate in the cytosol. Isoleucine Transaminase (EC 2.6.1.42), encoded by 1295527.3.2984_18.peg or 1295527.3.2985_18.peg.
- 3-methyl-2-oxopentanoate + Coenzyme A + Nicotinamide adenine dinucleotide → 2-methylbutanoyl-CoA(4-) + Carbon dioxide + Nicotinamide adenine dinucleotide - reduced in the cytosol. 2-oxoisovalerate dehydrogenase (acylating; 3-methyl-2-oxopentanoate) (EC 1.2.1.25), no gene assigned.
- 2-Oxoglutarate + L-leucine ⇌ 4-methyl-2-oxopentanoate + L-glutamate in the cytosol. Leucine Transaminase (EC 2.6.1.42, 2.6.1.6, 2.6.1.67), encoded by 1295527.3.2984_18.peg or 1295527.3.2985_18.peg.
- 4-methyl-2-oxopentanoate + Coenzyme A + Nicotinamide adenine dinucleotide ⇌ Carbon dioxide + Isovaleryl-CoA + Nicotinamide adenine dinucleotide - reduced in the cytosol. 2-oxoisovalerate dehydrogenase (acylating; 4-methyl-2-oxopentaoate) (EC 1.2.1.25), no gene assigned.
- 2-Oxoglutarate + L-valine ⇌ 3-methyl-2-oxobutanoate + L-glutamate in the cytosol. Valine Transaminase (EC 2.6.1.42, 2.6.1.6), encoded by 1295527.3.2984_18.peg or 1295527.3.2985_18.peg.
- Water + L-leucine + Nicotinamide adenine dinucleotide → 4-methyl-2-oxopentanoate + proton + Nicotinamide adenine dinucleotide - reduced + Ammonium in the cytosol. L-leucine:NAD+ oxidoreductase(deaminating) irreversible, no gene assigned.
- S-Acetyldihydrolipoamide + Thiamine diphosphate → Hydroxy ethyl Thiamin diphosphate + lipoamide in the cytosol. Lipoamide synthase (EC 1.2.4.1), encoded by I131_03000 and I131_02995.
- Water + L-isoleucine + Nicotinamide adenine dinucleotide → 3-methyl-2-oxopentanoate + proton + Nicotinamide adenine dinucleotide - reduced + Ammonium in the cytosol. ile-L[c]:nad[c]+ oxidoreductase(deaminating) irreversible, no gene assigned.